Pyrimidine synthesis in Morganella morganii
Subsystem of Morganella_morganii_subsp_morganii_KT (opencobra/cobratoolbox), a genome-scale metabolic model of Morganella morganii. It holds 25 reactions and 19 genes.

- H2O + 2 ATP + Bicarbonate + L-glutamine → 2 H+ + phosphate + L-glutamate(1-) + 2 ADP + Carbamoyl phosphate in the cytosol. carbamoyl-phosphate synthase (glutamine-hydrolysing) (EC 6.3.5.5), encoded by 1124991.3.peg.2094 or 1124991.3.peg.2095.
- Carbamoyl phosphate + L-aspartate(1-) → H+ + phosphate + N-Carbamoyl-L-aspartate in the cytosol. aspartate carbamoyltransferase (EC 2.1.3.2), encoded by 1124991.3.peg.129.
- H2O + (S)-dihydroorotate ⇌ H+ + N-Carbamoyl-L-aspartate in the cytosol. dihydroorotase (EC 3.5.2.3), encoded by 1124991.3.peg.1883.
- H2O + ATP + L-glutamine + UTP → 2 H+ + phosphate + L-glutamate(1-) + ADP + CTP in the cytosol. CTP synthase (glutamine) (EC 6.3.4.2), encoded by 1124991.3.peg.1063.
- Ubiquinone-8 + (S)-dihydroorotate → Ubiquinol-8 + Orotate in the cytosol. dihydoorotic acid dehydrogenase (quinone8), encoded by g.24411.CDS.298.
- 5-Phospho-alpha-D-ribose 1-diphosphate + Orotate → Diphosphate + Orotidine 5'-phosphate in the cytosol. Orotidine-5'-phosphate pyrophosphate phosphoribosyltransferase, encoded by 1124991.3.peg.1690.
- H+ + Orotidine 5'-phosphate → CO2 + UMP in the cytosol. orotidine-5'-phosphate decarboxylase (EC 4.1.1.23), encoded by 1124991.3.peg.2990.
- Menaquinone 8 + (S)-dihydroorotate → Menaquinol 8 + Orotate in the cytosol. dihydroorotic acid (menaquinone-8), encoded by g.24411.CDS.298.
- Fumarate + (S)-dihydroorotate → Orotate + Succinate in the cytosol. Fumarate dependent DHORD (EC 1.3.98.1), encoded by 1124991.3.peg.964.
- GTP + Thymidine → H+ + GDP + dTMP in the cytosol. thymidine kinase GTPThymidine, no gene assigned.
- ATP + Uridine → H+ + ADP + UMP in the cytosol. uridine kinase (ATP:Uridine) (EC 2.7.1.213, 2.7.1.48), encoded by g.24411.CDS.887.
- dCTP + Cytidine → H+ + dCDP + CMP in the cytosol. cytidine kinase (dCTP:Cytidine), encoded by g.24411.CDS.887.
- dUTP + Cytidine → H+ + dUDP + CMP in the cytosol. cytidine kinase (dUTP:Cytidine), encoded by g.24411.CDS.887.
- dATP + Cytidine → H+ + dADP + CMP in the cytosol. cytidine kinase (dATP:Cytidine), encoded by g.24411.CDS.887.
- dGTP + Cytidine → H+ + dGDP + CMP in the cytosol. cytidine kinase (dGTP:Cytidine), encoded by g.24411.CDS.887.
- dTTP + Cytidine → H+ + dTDP + CMP in the cytosol. cytidine kinase (dTTP:Cytidine), encoded by g.24411.CDS.887.
- GTP + Uridine → H+ + UMP + GDP in the cytosol. uridine kinase (GTP:Uridine) (EC 2.7.1.48), encoded by g.24411.CDS.887.
- Uridine + ITP(3-) → H+ + UMP + IDP(3-) in the cytosol. Uridine kinase (ITP:Uridine) (EC 2.7.1.48), encoded by g.24411.CDS.887.
- UTP + Uridine → H+ + UMP + UDP in the cytosol. uridine kinase (UTP:Uridine), encoded by g.24411.CDS.887.
- dCTP + Uridine → H+ + UMP + dCDP in the cytosol. uridine kinase (dCTP:Uridine), encoded by g.24411.CDS.887.
- dUTP + Uridine → H+ + UMP + dUDP in the cytosol. uridine kinase (dUTP:Uridine), encoded by g.24411.CDS.887.
- dATP + Uridine → H+ + UMP + dADP in the cytosol. uridine kinase (dATP:Uridine), encoded by g.24411.CDS.887.
- dGTP + Uridine → H+ + UMP + dGDP in the cytosol. uridine kinase (dGTP:Uridine), encoded by g.24411.CDS.887.
- dTTP + Uridine → H+ + UMP + dTDP in the cytosol. uridine kinase (dTTP:Uridine), encoded by g.24411.CDS.887.
- alpha-D-Ribose 5-phosphate + uracil ⇌ H2O + Pseudouridine 5-phosphate in the cytosol. yUMP synthetase, encoded by (g.24411.CDS.590 and g.24411.CDS.346) or (g.24411.CDS.2923 and g.24411.CDS.2016 and g.24411.CDS.2103 and g.24411.CDS.2909 and (g.24411.CDS.393 or g.24411.CDS.2927) and g.24411.CDS.3126).

Genes: 1124991.3.peg.129, 1124991.3.peg.2094, 1124991.3.peg.2095, 1124991.3.peg.1063, g.24411.CDS.298, 1124991.3.peg.964, 1124991.3.peg.1883, 1124991.3.peg.2990, 1124991.3.peg.1690, g.24411.CDS.887, g.24411.CDS.590, g.24411.CDS.346, g.24411.CDS.2923, g.24411.CDS.2016, g.24411.CDS.2103, g.24411.CDS.2909, g.24411.CDS.393, g.24411.CDS.2927, g.24411.CDS.3126